Terpenoid backbone biosynthesis in Ruminococcaceae nov ERR1022483
Subsystem of AGORA2 Ruminococcaceae nov ERR1022483, a genome-scale metabolic model of Ruminococcaceae nov ERR1022483, version 2.01. It holds 11 reactions and 8 genes.

1. 1-deoxy-D-xylulose 5-phosphate synthase (DXPS), EC 4.1.3.37
   Glyceraldehyde 3-phosphate + proton + Pyruvate => Carbon dioxide + 1-deoxy-D-xylulose 5-phosphate  (cytosol)
   Genes: ERR1022483.contigs.RAST.CDS.1309

2. 1-deoxy-D-xylulose reductoisomerase, reversible (DXPRIr), EC 1.1.1.267
   1-deoxy-D-xylulose 5-phosphate + proton + Nicotinamide adenine dinucleotide phosphate - reduced <=> 2-C-methyl-D-erythritol 4-phosphate + Nicotinamide adenine dinucleotide phosphate  (cytosol)
   Genes: ERR1022483.contigs.RAST.CDS.2072

3. 2-C-methyl-D-erythritol 4-phosphate cytidylyltransferase (MEPCT), EC 2.7.7.60
   2-C-methyl-D-erythritol 4-phosphate + CTP + proton => 4-(cytidine 5-diphospho)-2-C-methyl-D-erythritol + Diphosphate  (cytosol)
   Genes: ERR1022483.contigs.RAST.CDS.1199 or ERR1022483.contigs.RAST.CDS.420

4. 4-(cytidine 5-diphospho)-2-C-methyl-D-erythritol kinase (CDPMEK), EC 2.7.1.148
   4-(cytidine 5-diphospho)-2-C-methyl-D-erythritol + ATP => 2-phospho-4-(cytidine 5-diphospho)-2-C-methyl-D-erythritol + ADP + proton  (cytosol)
   Genes: ERR1022483.contigs.RAST.CDS.2229

5. 2-C-methyl-D-erythritol 2,4-cyclodiphosphate synthase (MECDPS), EC 4.6.1.12
   2-phospho-4-(cytidine 5-diphospho)-2-C-methyl-D-erythritol => 2-C-methyl-D-erythritol 2,4-cyclodiphosphate + CMP  (cytosol)
   Genes: ERR1022483.contigs.RAST.CDS.2246

6. 2C-methyl-D-erythritol 2,4 cyclodiphosphate dehydratase (MECDPDH2), EC 1.17.7.1
   2-C-methyl-D-erythritol 2,4-cyclodiphosphate + Nicotinamide adenine dinucleotide - reduced => 1-hydroxy-2-methyl-2-(E)-butenyl 4-diphosphate + Water + Nicotinamide adenine dinucleotide  (cytosol)
   Genes: ERR1022483.contigs.RAST.CDS.2074

7. 1-hydroxy-2-methyl-2-(E)-butenyl 4-diphosphate reductase (dmpp) (DMPPS), EC 1.17.1.2
   1-hydroxy-2-methyl-2-(E)-butenyl 4-diphosphate + proton + Nicotinamide adenine dinucleotide - reduced => Dimethylallyl diphosphate + Water + Nicotinamide adenine dinucleotide  (cytosol)

8. geranylgeranyltranstransferase (GGTT), EC 2.5.1.81
   2-trans,6-trans,10-trans-geranylgeranyl diphosphate(3-) + Isopentenyl diphosphate => all-trans-Pentaprenyl diphosphate + Diphosphate  (cytosol)
   Genes: ERR1022483.contigs.RAST.CDS.2482

9. trans-pentaprenyltranstransferase (PPTT), EC 2.5.1.90
   Isopentenyl diphosphate + all-trans-Pentaprenyl diphosphate => all-trans-Hexaprenyl diphosphate + Diphosphate  (cytosol)
   Genes: ERR1022483.contigs.RAST.CDS.2482

10. trans-hexaprenyltranstransferase (HEXTT), EC 2.5.1.30
   all-trans-Hexaprenyl diphosphate + Isopentenyl diphosphate => all-trans-Heptaprenyl diphosphate + Diphosphate  (cytosol)
   Genes: ERR1022483.contigs.RAST.CDS.2482 and unknown gene

11. all-trans-Heptaprenyltransferase (HETT), EC 2.5.1.90
   all-trans-Heptaprenyl diphosphate + Isopentenyl diphosphate => all-trans-Octaprenyl diphosphate + Diphosphate  (cytosol)

Genes: ERR1022483.contigs.RAST.CDS.2229, ERR1022483.contigs.RAST.CDS.2072, ERR1022483.contigs.RAST.CDS.1309, ERR1022483.contigs.RAST.CDS.2482, ERR1022483.contigs.RAST.CDS.2074, ERR1022483.contigs.RAST.CDS.2246, ERR1022483.contigs.RAST.CDS.1199, ERR1022483.contigs.RAST.CDS.420